Lactobacillus plantarum strain Nizo2889 (Tjmoutinho/Lactobacillus): Cysteine and methionine metabolism
Organism: Lactiplantibacillus plantarum
18 reactions and 18 genes.
The model file names no subsystems; reactions are grouped by the subsystem or pathway that their identifiers have in BiGG, VMH, KEGG or MetaCyc, so a group may be only a fragment of its pathway.

1. acetyl-CoA:L-serine O-acetyltransferase, EC 2.3.1.30
   Acetyl-CoA + L-Serine => CoA + O-Acetyl-L-serine  (cytosol)
   Genes: 1590_._221_._peg_._288

2. Methylthioadenosine methylthioribohydrolase, EC 3.2.2.16, 3.2.2.9
   H2O + 5-Methylthioadenosine <=> Adenine + 5-Methylthio-D-ribose  (cytosol)
   Genes: 1590_._221_._peg_._999 and 1590_._221_._peg_._999

3. S-Adenosyl-L-homocysteine homocysteinylribohydrolase, EC 3.2.2.9
   H2O + S-Adenosyl-homocysteine <=> Adenine + S-Ribosylhomocysteine  (cytosol)
   Genes: 1590_._221_._peg_._999 and 1590_._221_._peg_._999

4. L-Cysteine hydrogen-sulfide-lyase (deaminating; pyruvate-forming), EC 4.1.99.1, 4.4.1.1, 4.4.1.28
   H2O + L-Cysteine => NH3 + Pyruvate + H+ + H2S  (cytosol)
   Genes: 1590_._221_._peg_._289

5. O4-succinyl-L-homoserine:hydrogen sulfide S-(3-amino-3-carboxypropyl)transferase, EC 2.5.1.-, 2.5.1.48
   H2S + O-Succinyl-L-homoserine => Succinate + Homocysteine  (cytosol)
   Genes: 1590_._221_._peg_._2677

6. S-Adenosyl-L-methionine:L-homocysteine S-methyltransferase, EC 2.1.1.10
   S-Adenosyl-L-methionine + Homocysteine => S-Adenosyl-homocysteine + L-Methionine + H+  (cytosol)
   Genes: 1590_._221_._peg_._1665

7. S-Adenosyl-L-homocysteine hydrolase, EC 3.3.1.1
   H2O + S-Adenosyl-homocysteine <=> Homocysteine + Adenosine  (cytosol)
   Genes: 1590_._221_._peg_._2446

8. 5-Methyltetrahydropteroyltri-L-glutamate:L-homocysteine S-methyltransferase, EC 2.1.1.14
   Homocysteine + 5-Methyltetrahydropteroyltri-L-glutamate <=> L-Methionine + Tetrahydropteroyltri-L-glutamate  (cytosol)
   Genes: 1590_._221_._peg_._2287 or 1590_._221_._peg_._604

9. ATP:L-methionine S-adenosyltransferase, EC 2.5.1.6
   H2O + ATP + L-Methionine => Phosphate + PPi + S-Adenosyl-L-methionine + H+  (cytosol)
   Genes: 1590_._221_._peg_._1662

10. 2-keto-4-methylthiobutyrate transamination, EC 2.6.1.5, 2.6.1.57
   L-Glutamate + 4-methylthio 2-oxobutyrate <=> 2-Oxoglutarate + L-Methionine  (cytosol)
   Genes: 1590_._221_._peg_._372

11. 5-Methyltetrahydrofolate:L-homocysteine S-methyltransferase, EC 2.1.1.13
   Homocysteine + 5-Methyltetrahydrofolate => L-Methionine + Tetrahydrofolate  (cytosol)

12. O-acetyl-L-homoserine:hydrogen sulfide S-(3-amino-3-carboxypropyl)transferase, EC 2.5.1.49, 4.2.99.10
   H2S + O-Acetyl-L-homoserine => Acetate + Homocysteine  (cytosol)
   Genes: 1590_._221_._peg_._2677

13. O-Acetyl-L-homoserine succinate-lyase (adding cysteine), EC 2.5.1.48
   L-Cysteine + O-Acetyl-L-homoserine <=> Acetate + H+ + Cystathionine  (cytosol)
   Genes: 1590_._221_._peg_._1037

14. Acetyl-CoA:L-homoserine O-acetyltransferase, EC 2.3.1.31
   Acetyl-CoA + L-Homoserine => CoA + O-Acetyl-L-homoserine  (cytosol)
   Genes: 1590_._221_._peg_._458

15. O-acetyl-L-homoserine acetate-lyase (L-homocysteine forming)
   H2S2O3 + O-Acetyl-L-homoserine + trdrd => Acetate + H+ + Sulfite + Homocysteine + trdox  (cytosol)
   Genes: 1590_._221_._peg_._2677

16. 3-Mercaptolactate:NAD+ oxidoreductase, EC 1.1.1.27
   NAD + 3-Mercaptolactate <=> NADH + H+ + Mercaptopyruvate  (cytosol)
   Genes: 1590_._221_._peg_._2040 or 1590_._221_._peg_._2767 or 1590_._221_._peg_._381 or 1590_._221_._peg_._450 or 1590_._221_._peg_._683

17. Succinyl-CoA:L-homoserine O-succinyltransferase, EC 2.3.1.46
   Succinyl-CoA + L-Homoserine => CoA + O-Succinyl-L-homoserine  (cytosol)
   Genes: 1590_._221_._peg_._2676

18. O-Succinyl-L-homoserine succinate-lyase (deaminating; 2-oxobutanoate-forming), EC 2.5.1.48, 4.3.1.-
   H2O + O-Succinyl-L-homoserine => NH3 + Succinate + H+ + 2-Oxobutyrate  (cytosol)
   Genes: 1590_._221_._peg_._1037

Genes: 1590_._221_._peg_._288, 1590_._221_._peg_._999, 1590_._221_._peg_._1665, 1590_._221_._peg_._2677, 1590_._221_._peg_._2287, 1590_._221_._peg_._604, 1590_._221_._peg_._289, 1590_._221_._peg_._1662, 1590_._221_._peg_._1037, 1590_._221_._peg_._458, 1590_._221_._peg_._2040, 1590_._221_._peg_._2767, 1590_._221_._peg_._381, 1590_._221_._peg_._450, 1590_._221_._peg_._683, 1590_._221_._peg_._372, 1590_._221_._peg_._2446, 1590_._221_._peg_._2676